Alanine, aspartate and glutamate metabolism in Mycobacterium ulcerans
Subsystem of 1809.26 (emmamglass/ProbioticsAndWomensHealth), a genome-scale metabolic model of Mycobacterium ulcerans. It holds 23 reactions and 40 genes.
The model file names no subsystems; reactions are grouped by the subsystem or pathway that their identifiers have in BiGG, VMH, KEGG or MetaCyc, so a group may be only a fragment of its pathway.
The model names genes by KEGG entries, such as mmi:MMAR_1928. These are probably homologs, not this organism's own genes.

reaction | equation | compartment | EC | gene rule | PMID
rxn00278_c: L-Alanine:NAD+ oxidoreductase (deaminating) | L-Alanine + H2O + NAD <=> NADH + NH3 + Pyruvate + H+ | cytosol | 1.4.1.1 | mmi:MMAR_1928 | -
rxn38029_c: ALT | 2-Oxoglutarate + L-Alanine <=> Pyruvate + L-Glutamate | cytosol | 2.6.1.2 | mul:MUL_0573 | -
rxn19836_c: Glutamate-Ammonia Ligase | ATP + NH3 + L-Glutamate => ADP + Phosphate + L-Glutamine + H+ | cytosol | 6.3.1.2 | mli:MULP_02519 or mul:MUL_1335 or mul:MUL_2782 or mmi:MMAR_2763 or mul:MUL_1340 | -
rxn27889_c: GOGAT | NADP + 2 L-Glutamate <=> NADPH + 2-Oxoglutarate + L-Glutamine + H+ | cytosol | 1.4.1.13 | mul:MUL_5037 or mbd:MEBOL_001967 or fia:NA23_10135 or tle:Tlet_0421 or mul:MUL_5036 | -
rxn27887_c: Glutamate Dehydrogenase 2 | H2O + NADP + L-Glutamate <=> NADPH + NH3 + 2-Oxoglutarate + H+ | cytosol | 1.4.1.3, 1.4.1.4 | mul:MUL_5037 or mbd:MEBOL_001967 or fia:NA23_10135 or tle:Tlet_0421 or mul:MUL_5036 | -
rxn19827_c: L-Glutamate:NAD+ oxidoreductase (deaminating) | H2O + NAD + L-Glutamate <=> NADH + NH3 + 2-Oxoglutarate + H+ | cytosol | 1.4.1.2, 1.4.1.3, 1.4.1.4 | mmi:MMAR_3829 or mli:MULP_04069 | -
rxn31885_c: 2-Oxoglutaramate amidohydrolase | 2-Oxoglutaramate + H2O <=> NH3 + 2-Oxoglutarate | cytosol | 3.5.1.-, 3.5.1.111, 3.5.1.3 | hgn:E6W36_08880 or mema:MMAB1_0883 | -
rxn30355_c: 2-oxoglutarate-glutamate aminotransferase | 2-Oxoglutarate + L-Aspartate <=> L-Glutamate + Oxaloacetate | cytosol | 2.6.1.1 | dge:Dgeo_1627 | -
rxn33563_c: (S)-1-Pyrroline-5-Carboxylate:Nadp+ Oxidoreductase | 2 H2O + NADP + 1-Pyrroline-5-carboxylate <=> NADPH + L-Glutamate + H+ | cytosol | 1.5.1.12 | slw:BRW62_04035 or mul:MUL_0932 | -
rxn32901_c: 1-Pyrroline-5-Carboxylate Dehydrogenase | 2 H2O + NAD + 1-Pyrroline-5-carboxylate <=> NADH + L-Glutamate + H+ | cytosol | 1.5.1.12 | slw:BRW62_04035 or mul:MUL_0932 | -
rxn32371_c: Glucosamine--Fructose-6-Phosphate Aminotransferase (Isomerizing) | L-Glutamine + D-fructose-6-phosphate <=> L-Glutamate + D-Glucosamine phosphate | cytosol | 2.6.1.16 | stem:CLM74_18380 or mli:MULP_01246 | -
rxn34786_c: GLUDC | L-Glutamate + H+ => CO2 + GABA | cytosol | 4.1.1.15 | mul:MUL_0878 | -
rxn27867_c: Gaba Transaminase | 2-Oxoglutarate + GABA <=> L-Glutamate + 4-Oxobutanoate | cytosol | 2.6.1.19 | mul:MUL_1723 | -
rxn32195_c: Succinate-Semialdehyde Dehydrogenase (Nad(P)+) | 4-Oxobutanoate + H2O + NADP <=> Succinate + NADPH + 2 H+ | cytosol | 1.2.1.16, 1.2.1.79 | mnv:MNVI_19830 or mul:MUL_3190 or cceu:CBR64_13840 or mul:MUL_1153 | -
rxn31894_c: Succinate-semialdehyde dehydrogenase | H2O + NAD + 4-Oxobutanoate <=> NADH + Succinate + 2 H+ | cytosol | 1.2.1.16, 1.2.1.24 | mnv:MNVI_19830 or mul:MUL_3190 or cceu:CBR64_13840 or mul:MUL_1153 | -
rxn24177_c: 2-Oxosuccinamate amidohydrolase | 2-Oxosuccinamate + H2O <=> NH3 + Oxaloacetate | cytosol | 3.5.1.-, 3.5.1.3 | hgn:E6W36_08880 or mema:MMAB1_0883 | -
rxn30680_c: GLUN | H2O + L-Glutamine => NH3 + L-Glutamate | cytosol | 3.5.1.2, 3.5.1.38, 6.3.5.4 | haxi:HAALTHF_04080n or serj:SGUI_2023 or mul:MUL_1783 or mul:MUL_1784 or fsy:FsymDg_3316 or mul:MUL_3484 | -
rxn38046_c: AS | H2O + ATP + L-Aspartate + L-Glutamine => PPi + AMP + L-Glutamate + 2 H+ + L-Asparagine | cytosol | 6.3.5.4 | mul:MUL_3558 | -
rxn30618_c: ASNN | L-Asparagine + H2O => NH3 + L-Aspartate | cytosol | 3.5.1.1, 3.5.1.38 | slau:SLA_1544 or mul:MUL_1536 | -
rxn32053_c: L-ASPARTATE-OXIDASE-RXN | H2O + O2 + L-Aspartate => NH3 + H2O2 + Oxaloacetate | cytosol | 1.4.3.16, 1.4.3.2 | mul:MUL_1569 | -
rxn27717_c: ARGSS | ATP + L-Aspartate + Citrulline => PPi + AMP + 2 H+ + L-Argininosuccinate | cytosol | 6.3.4.5 | mul:MUL_1650 | -
rxn27716_c: 2-(Nomega-L-arginino)succinate arginine-lyase (fumarate-forming) | L-Argininosuccinate <=> L-Arginine + Fumarate | cytosol | 4.3.2.1 | mul:MUL_1651 | -
rxn00347_c: L-Aspartate ammonia-lyase | L-Aspartate <=> NH3 + Fumarate | cytosol | 3.5.1.38, 4.3.1.1 | ial:IALB_2646 | -

Genes: mnv:MNVI_19830, mul:MUL_3190, cceu:CBR64_13840, mul:MUL_1153, mmi:MMAR_1928, mli:MULP_02519, mul:MUL_1335, mul:MUL_2782, mmi:MMAR_2763, mul:MUL_1340, mul:MUL_5037, mbd:MEBOL_001967, fia:NA23_10135, tle:Tlet_0421, mul:MUL_5036, mmi:MMAR_3829, mli:MULP_04069, haxi:HAALTHF_04080n, serj:SGUI_2023, mul:MUL_1783, mul:MUL_1784, fsy:FsymDg_3316, mul:MUL_3484, slw:BRW62_04035, mul:MUL_0932, mul:MUL_0573, hgn:E6W36_08880, mema:MMAB1_0883, mul:MUL_1651, stem:CLM74_18380, mli:MULP_01246, mul:MUL_1569, dge:Dgeo_1627, mul:MUL_0878, slau:SLA_1544, mul:MUL_1536, mul:MUL_3558, mul:MUL_1723, mul:MUL_1650, ial:IALB_2646